Vitamin B6 metabolism in Shewanella violacea (strain JCM 10179 / CIP 106290 / LMG 19151 / DSS12)
Subsystem of Path2Models BMID000000140557, a genome-scale metabolic model of Shewanella violacea (strain JCM 10179 / CIP 106290 / LMG 19151 / DSS12). It holds 21 reactions and 16 genes.
The model assigns no subsystems; reactions are grouped by the KEGG pathway of their KEGG reaction, so a group may be only a fragment of its pathway. Arrows are two-way because the pipeline did not curate directions.

1. Pyridoxamine-5'-phosphate:oxygen oxidoreductase (deaminating), EC 1.4.3.5
   H2O + pyridoxamine 5'-phosphate(1-) + dioxygen <=> NH4(+) + pyridoxal 5'-phosphate + hydrogen peroxide  (intracellular)
   Genes: SVI_2522 or MetaCyc_GCRO_2624_MONOMER

2. Pyridoxamine:oxygen oxidoreductase (deaminating), EC 1.4.3.5
   H2O + dioxygen + pyridoxaminium(1+) <=> NH4(+) + hydrogen peroxide + pyridoxal  (intracellular)
   Genes: SVI_2522

3. 2-(Acetamidomethylene)succinate amidohydrolase (deaminating, decarboxylating), EC 3.5.1.29
   H(+) + 2-(acetamidomethylidene)succinate(2-) + 2 H2O <=> CO(2) + NH4(+) + 4-oxobutanoate + acetate  (intracellular)

4. 3-Hydroxy-2-methylpyridine-4,5-dicarboxylate 4-carboxy-lyase, EC 4.1.1.51
   H(+) + 5-hydroxy-6-methylpyridine-3,4-dicarboxylate <=> CO(2) + 5-hydroxy-6-methylpyridine-3-carboxylate  (intracellular)

5. 3-hydroxy-2-methylpyridine-5-carboxylate,NADPH:oxygen oxidoreductase (decyclizing), EC 1.14.12.4
   5-hydroxy-6-methylpyridine-3-carboxylate + dioxygen + NADPH <=> 2-(acetamidomethylidene)succinate(2-) + NADP(+)  (intracellular)

6. Pyridoxine:NADP+ 4-oxidoreductase, EC 1.1.1.65
   H(+) + pyridoxal + NADPH <=> pyridoxine + NADP(+)  (intracellular)
   Genes: SVI_2522

7. Pyridoxine:oxygen oxidoreductase (deaminating), EC 1.1.3.12, 1.4.3.5
   dioxygen + pyridoxine <=> hydrogen peroxide + pyridoxal  (intracellular)
   Genes: SVI_2522 or MetaCyc_GCRO_1704_MONOMER

8. ATP:pyridoxal 5'-phosphotransferase, EC 2.7.1.35
   H(+) + pyridoxal 5'-phosphate + ADP <=> ATP + pyridoxal  (intracellular)

9. Pyridoxal:NAD+ 4-oxidoreductase, EC 1.1.1.107
   H(+) + NADH(2-) + 4-pyridoxolactone <=> pyridoxal + NAD(+)  (intracellular)
   Genes: MetaCyc_GCRO_2645_MONOMER or MetaCyc_GCRO_3202_MONOMER or MetaCyc_GCRO_4259_MONOMER

10. NAD-dependent threonine 4-phosphate dehydrogenase, EC 1.1.1.262
   2 H(+) + NADH(2-) + (2S)-2-amino-3-oxo-4-(phosphonatooxy)butanoate <=> 4-(phosphonooxy)-L-threonine + NAD(+)  (intracellular)
   Genes: SVI_0798

11. 4-phospho-D-erythronate:NAD+ 2-oxidoreductase, EC 1.1.1.290
   H(+) + NADH(2-) + (R)-3-hydroxy-2-oxo-4-(phosphonatoooxy)butanoate <=> 4-O-phosphonato-D-erythronate(3-) + NAD(+)  (intracellular)
   Genes: SVI_2880 or MetaCyc_GCRO_2982_MONOMER

12. D-erythrose 4-phosphate:NAD+ oxidoreductase, EC 1.2.1.72
   H2O + D-erythrose 4-phosphate(2-) + NAD(+) <=> 2 H(+) + NADH(2-) + 4-O-phosphonato-D-erythronate(3-)  (intracellular)
   Genes: MetaCyc_GCRO_741_MONOMER

13. O-Phospho-4-hydroxy-L-threonine phospho-lyase (adding water), EC 4.2.3.1
   H2O + 4-(phosphonooxy)-L-threonine <=> 4-hydroxy-L-threonine + phosphate  (intracellular)
   Genes: SVI_0977

14. O-Phospho-4-hydroxy-L-threonine:2-oxoglutarate aminotransferase, EC 2.6.1.52
   2-oxoglutarate + 4-(phosphonooxy)-L-threonine <=> (R)-3-hydroxy-2-oxo-4-(phosphonatoooxy)butanoate + L-glutamate  (intracellular)
   Genes: SVI_2069 or MetaCyc_GCRO_2139_MONOMER

15. Pyridoxamine:pyruvate aminotransferase, EC 2.6.1.30
   pyruvate + pyridoxaminium(1+) <=> pyridoxal + L-alanine zwitterion  (intracellular)
   Genes: MetaCyc_GCRO_4005_MONOMER

16. ATP:pyridoxine 5'-phosphotransferase, EC 2.7.1.-, 2.7.1.35
   H(+) + pyridoxine 5'-phosphate(2-) + ADP <=> ATP + pyridoxine  (intracellular)

17. R07406, EC 1.1.1.262
   2 H(+) + (2S)-2-amino-3-oxo-4-(phosphonatooxy)butanoate <=> 3-ammonio-2-oxopropyl phosphate(1-) + CO(2)  (intracellular)

18. pyridoxine 5'-phosphate synthase, EC 2.6.99.2
   H(+) + 2 H2O + pyridoxine 5'-phosphate(2-) + phosphate <=> 3-ammonio-2-oxopropyl phosphate(1-) + 1-deoxy-D-xylulose 5-phosphate(2-)  (intracellular)
   Genes: SVI_0941 or MetaCyc_GCRO_968_MONOMER

19. Pyridoxine 5-phosphate:oxygen oxidoreductase, EC 1.4.3.5
   dioxygen + pyridoxine 5'-phosphate(2-) <=> pyridoxal 5'-phosphate + hydrogen peroxide  (intracellular)
   Genes: SVI_2522 or MetaCyc_GCRO_2624_MONOMER

20. ATP:pyridoxal 5'-phosphotransferase, EC 2.7.1.35
   H(+) + pyridoxamine 5'-phosphate(1-) + ADP <=> ATP + pyridoxaminium(1+)  (intracellular)

21. 4-Pyridoxolactone lactonohydrolase, EC 3.1.1.27
   H(+) + 4-pyridoxate <=> 4-pyridoxolactone + H2O  (intracellular)

Genes: SVI_2522, MetaCyc_GCRO_2624_MONOMER, SVI_0977, SVI_0798, SVI_2069, MetaCyc_GCRO_2139_MONOMER, SVI_2880, MetaCyc_GCRO_2982_MONOMER, MetaCyc_GCRO_1704_MONOMER, SVI_0941, MetaCyc_GCRO_968_MONOMER, MetaCyc_GCRO_2645_MONOMER, MetaCyc_GCRO_3202_MONOMER, MetaCyc_GCRO_4259_MONOMER, MetaCyc_GCRO_4005_MONOMER, MetaCyc_GCRO_741_MONOMER